Pathway: Biosynthesis of secondary metabolites - Leisingera aquaemixtae (part 1 of 2)
KEGG pathway laqu01110
Organism: Leisingera aquaemixtae (Prokaryotes > Bacteria > Alphaproteobacteria > Leisingera)
Genes are placed on KEGG's reference pathway by orthology. The organism may not use every step.
Class: Pathway map

Valine/isoleucine biosynthesis, pyruvate => valine / 2-oxobutanoate => isoleucine (module M00019, complete in this genome)
Step 1: Pyruvate <=> (S)-2-Acetolactate. (S)-2-Acetolactate + CO2 <=> 2 Pyruvate (R00226, EC 2.2.1.6). Catalysed by acetolactate synthase I/II/III large subunit: R2C4_00405, R2C4_00830, R2C4_03465, R2C4_06875, R2C4_10370; acetolactate synthase I/III small subunit: ilvN (R2C4_06870).
Step 2: (S)-2-Acetolactate <=> 3-Hydroxy-3-methyl-2-oxobutanoic acid (R05071, EC 1.1.1.86). Catalysed by ketol-acid reductoisomerase: ilvC (R2C4_04575).
Step 3: 3-Hydroxy-3-methyl-2-oxobutanoic acid <=> (R)-2,3-Dihydroxy-3-methylbutanoate. (R)-2,3-Dihydroxy-3-methylbutanoate + NADP+ <=> 3-Hydroxy-3-methyl-2-oxobutanoic acid + NADPH + H+ (R04440, EC 1.1.1.86). Catalysed by ketol-acid reductoisomerase: ilvC.
- Alternative to steps 2-3: (S)-2-Acetolactate => (R)-2,3-Dihydroxy-3-methylbutanoate. (R)-2,3-Dihydroxy-3-methylbutanoate + NADP+ <=> (S)-2-Acetolactate + NADPH + H+ (R04439, EC 1.1.1.86). Catalysed by ketol-acid reductoisomerase: ilvC.
Step 4: (R)-2,3-Dihydroxy-3-methylbutanoate <=> 3-Methyl-2-oxobutanoic acid. (R)-2,3-Dihydroxy-3-methylbutanoate <=> 3-Methyl-2-oxobutanoic acid + H2O (R04441, EC 4.2.1.9). Catalysed by dihydroxy-acid dehydratase: ilvD (R2C4_15320).
Step 5: 3-Methyl-2-oxobutanoic acid <=> L-Valine. L-Valine + 2-Oxoglutarate <=> 3-Methyl-2-oxobutanoic acid + L-Glutamate (R01214, EC 2.6.1.42). Catalysed by branched-chain amino acid aminotransferase: R2C4_13450, R2C4_18030, R2C4_18490.
Step 6: New starting compound: 2-Oxobutanoate <=> (S)-2-Aceto-2-hydroxybutanoate. Pyruvate + 2-Oxobutanoate <=> (S)-2-Aceto-2-hydroxybutanoate + CO2 (R08648, EC 2.2.1.6). Catalysed by acetolactate synthase I/II/III large subunit: R2C4_00405, R2C4_00830, R2C4_03465, R2C4_06875, R2C4_10370; acetolactate synthase I/III small subunit: ilvN.
Step 7: (S)-2-Aceto-2-hydroxybutanoate <=> (R)-3-Hydroxy-3-methyl-2-oxopentanoate (R05069, EC 1.1.1.86). Catalysed by ketol-acid reductoisomerase: ilvC.
Step 8: (R)-3-Hydroxy-3-methyl-2-oxopentanoate <=> (R)-2,3-Dihydroxy-3-methylpentanoate. (R)-2,3-Dihydroxy-3-methylpentanoate + NADP+ <=> (R)-3-Hydroxy-3-methyl-2-oxopentanoate + NADPH + H+ (R05068, EC 1.1.1.86). Catalysed by ketol-acid reductoisomerase: ilvC.
Step 9: (R)-2,3-Dihydroxy-3-methylpentanoate <=> (S)-3-Methyl-2-oxopentanoic acid. (R)-2,3-Dihydroxy-3-methylpentanoate <=> (S)-3-Methyl-2-oxopentanoic acid + H2O (R05070, EC 4.2.1.9). Catalysed by dihydroxy-acid dehydratase: ilvD.
Step 10: (S)-3-Methyl-2-oxopentanoic acid <=> L-Isoleucine. L-Isoleucine + 2-Oxoglutarate <=> (S)-3-Methyl-2-oxopentanoic acid + L-Glutamate (R02199, EC 2.6.1.42). Catalysed by branched-chain amino acid aminotransferase: R2C4_13450, R2C4_18030, R2C4_18490.

C5 isoprenoid biosynthesis, non-mevalonate pathway (module M00096, complete in this genome)
Step 1: D-Glyceraldehyde 3-phosphate + Pyruvate <=> 1-Deoxy-D-xylulose 5-phosphate. Pyruvate + D-Glyceraldehyde 3-phosphate <=> 1-Deoxy-D-xylulose 5-phosphate + CO2 (R05636, EC 2.2.1.7). Catalysed by 1-deoxy-D-xylulose-5-phosphate synthase: dxs (R2C4_18460).
Step 2: 1-Deoxy-D-xylulose 5-phosphate <=> 2-C-Methyl-D-erythritol 4-phosphate. 2-C-Methyl-D-erythritol 4-phosphate + NADP+ <=> 1-Deoxy-D-xylulose 5-phosphate + NADPH + H+ (R05688, EC 1.1.1.267). Catalysed by 1-deoxy-D-xylulose-5-phosphate reductoisomerase: R2C4_07810.
Step 3: 2-C-Methyl-D-erythritol 4-phosphate <=> 4-(Cytidine 5'-diphospho)-2-C-methyl-D-erythritol. 2-C-Methyl-D-erythritol 4-phosphate + CTP <=> 4-(Cytidine 5'-diphospho)-2-C-methyl-D-erythritol + Diphosphate (R05633, EC 2.7.7.60). Catalysed by 2-C-methyl-D-erythritol 4-phosphate cytidylyltransferase / 2-C-methyl-D-erythritol 2,4-cyclodiphosphate synthase: R2C4_08090.
Step 4: 4-(Cytidine 5'-diphospho)-2-C-methyl-D-erythritol <=> 2-Phospho-4-(cytidine 5'-diphospho)-2-C-methyl-D-erythritol. 4-(Cytidine 5'-diphospho)-2-C-methyl-D-erythritol + ATP <=> 2-Phospho-4-(cytidine 5'-diphospho)-2-C-methyl-D-erythritol + ADP (R05634, EC 2.7.1.148). Catalysed by 4-diphosphocytidyl-2-C-methyl-D-erythritol kinase: R2C4_13835.
Step 5: 2-Phospho-4-(cytidine 5'-diphospho)-2-C-methyl-D-erythritol <=> 2-C-Methyl-D-erythritol 2,4-cyclodiphosphate. 2-Phospho-4-(cytidine 5'-diphospho)-2-C-methyl-D-erythritol <=> 2-C-Methyl-D-erythritol 2,4-cyclodiphosphate + CMP (R05637, EC 4.6.1.12). Catalysed by 2-C-methyl-D-erythritol 4-phosphate cytidylyltransferase / 2-C-methyl-D-erythritol 2,4-cyclodiphosphate synthase: R2C4_08090.
Step 6: 2-C-Methyl-D-erythritol 2,4-cyclodiphosphate <=> 1-Hydroxy-2-methyl-2-butenyl 4-diphosphate. 2-C-Methyl-D-erythritol 2,4-cyclodiphosphate + 2 Reduced ferredoxin <=> 1-Hydroxy-2-methyl-2-butenyl 4-diphosphate + H2O + 2 Oxidized ferredoxin (R08689, EC 1.17.7.1). Catalysed by (E)-4-hydroxy-3-methylbut-2-enyl-diphosphate synthase: ispG (R2C4_06805). Alternatively: 1-Hydroxy-2-methyl-2-butenyl 4-diphosphate + H2O + Oxidized flavodoxin <=> 2-C-Methyl-D-erythritol 2,4-cyclodiphosphate + Reduced flavodoxin (R10859, EC 1.17.7.3). Catalysed by (E)-4-hydroxy-3-methylbut-2-enyl-diphosphate synthase: ispG.
Step 7: 1-Hydroxy-2-methyl-2-butenyl 4-diphosphate <=> Isopentenyl diphosphate. 1-Hydroxy-2-methyl-2-butenyl 4-diphosphate + 2 Reduced ferredoxin + 2 H+ <=> Isopentenyl diphosphate + 2 Oxidized ferredoxin + H2O (R05884, EC 1.17.7.4). Catalysed by 4-hydroxy-3-methylbut-2-en-1-yl diphosphate reductase: ispH (R2C4_16370).
Step 8: Isopentenyl diphosphate <=> Dimethylallyl diphosphate (R01123, EC 5.3.3.2). Catalysed by isopentenyl-diphosphate Delta-isomerase: R2C4_19235.

Shikimate pathway, phosphoenolpyruvate + erythrose-4P => chorismate (module M00022, complete in this genome)
Step 1: Phosphoenolpyruvate + D-Erythrose 4-phosphate <=> 2-Dehydro-3-deoxy-D-arabino-heptonate 7-phosphate. Phosphoenolpyruvate + D-Erythrose 4-phosphate + H2O <=> 2-Dehydro-3-deoxy-D-arabino-heptonate 7-phosphate + Orthophosphate (R01826, EC 2.5.1.54). Catalysed by 3-deoxy-7-phosphoheptulonate synthase: R2C4_08580, R2C4_15865.
Step 2: 2-Dehydro-3-deoxy-D-arabino-heptonate 7-phosphate <=> 3-Dehydroquinate. 2-Dehydro-3-deoxy-D-arabino-heptonate 7-phosphate <=> 3-Dehydroquinate + Orthophosphate (R03083, EC 4.2.3.4). Catalysed by 3-dehydroquinate synthase: R2C4_07730.
Step 3: 3-Dehydroquinate <=> 3-Dehydroshikimate. 3-Dehydroquinate <=> 3-Dehydroshikimate + H2O (R03084, EC 4.2.1.10). Catalysed by 3-dehydroquinate dehydratase II: aroQ (R2C4_08930).
Step 4: 3-Dehydroshikimate <=> Shikimate. Shikimate + NADP+ <=> 3-Dehydroshikimate + NADPH + H+ (R02413, EC 1.1.1.25). Catalysed by shikimate dehydrogenase: R2C4_18130.
Step 5: Shikimate <=> Shikimate 3-phosphate. ATP + Shikimate <=> ADP + Shikimate 3-phosphate (R02412, EC 2.7.1.71). Catalysed by shikimate kinase: R2C4_07725.
Step 6: Shikimate 3-phosphate <=> 5-O-(1-Carboxyvinyl)-3-phosphoshikimate. Phosphoenolpyruvate + Shikimate 3-phosphate <=> Orthophosphate + 5-O-(1-Carboxyvinyl)-3-phosphoshikimate (R03460, EC 2.5.1.19). Catalysed by 3-phosphoshikimate 1-carboxyvinyltransferase: aroA (R2C4_02280).
Step 7: 5-O-(1-Carboxyvinyl)-3-phosphoshikimate <=> Chorismate. 5-O-(1-Carboxyvinyl)-3-phosphoshikimate <=> Chorismate + Orthophosphate (R01714, EC 4.2.3.5). Catalysed by chorismate synthase: aroC (R2C4_18540).

Tryptophan biosynthesis, chorismate => tryptophan (module M00023, complete in this genome)
Step 1: Chorismate <=> Anthranilate. Chorismate + Ammonia <=> Anthranilate + Pyruvate + H2O (R00985, EC 4.1.3.27). Catalysed by anthranilate synthase component I: R2C4_08990; anthranilate synthase component II: R2C4_09000. Alternatively: Chorismate + L-Glutamine <=> Anthranilate + Pyruvate + L-Glutamate (R00986, EC 4.1.3.27). Catalysed by anthranilate synthase component I: R2C4_08990; anthranilate synthase component II: R2C4_09000.
Step 2: Anthranilate <=> N-(5-Phospho-D-ribosyl)anthranilate. N-(5-Phospho-D-ribosyl)anthranilate + Diphosphate <=> Anthranilate + 5-Phospho-alpha-D-ribose 1-diphosphate (R01073, EC 2.4.2.18). Catalysed by anthranilate phosphoribosyltransferase: trpD (R2C4_09005).
Step 3: N-(5-Phospho-D-ribosyl)anthranilate <=> 1-(2-Carboxyphenylamino)-1-deoxy-D-ribulose 5-phosphate (R03509, EC 5.3.1.24). Catalysed by phosphoribosylanthranilate isomerase: R2C4_02025.
Step 4: 1-(2-Carboxyphenylamino)-1-deoxy-D-ribulose 5-phosphate <=> Indoleglycerol phosphate. 1-(2-Carboxyphenylamino)-1-deoxy-D-ribulose 5-phosphate <=> Indoleglycerol phosphate + CO2 + H2O (R03508, EC 4.1.1.48). Catalysed by indole-3-glycerol phosphate synthase: trpC (R2C4_09015).
Step 5: Indoleglycerol phosphate <=> L-Tryptophan. L-Serine + Indoleglycerol phosphate <=> L-Tryptophan + D-Glyceraldehyde 3-phosphate + H2O (R02722, EC 4.2.1.20). Catalysed by tryptophan synthase alpha chain: R2C4_02055; tryptophan synthase beta chain: trpB (R2C4_02030).

Leucine biosynthesis, 2-oxoisovalerate => 2-oxoisocaproate (module M00432, complete in this genome)
Step 1: 3-Methyl-2-oxobutanoic acid + Acetyl-CoA <=> alpha-Isopropylmalate. alpha-Isopropylmalate + CoA <=> Acetyl-CoA + 3-Methyl-2-oxobutanoic acid + H2O (R01213, EC 2.3.3.13). Catalysed by 2-isopropylmalate synthase: R2C4_02690, R2C4_08670.
Step 2: alpha-Isopropylmalate <=> (2R,3S)-3-Isopropylmalate. alpha-Isopropylmalate <=> 2-Isopropylmaleate + H2O (R03968, EC 4.2.1.33). Catalysed by 3-isopropylmalate/(R)-2-methylmalate dehydratase large subunit: leuC (R2C4_15490); 3-isopropylmalate/(R)-2-methylmalate dehydratase small subunit: leuD (R2C4_15495). Then: (2R,3S)-3-Isopropylmalate <=> 2-Isopropylmaleate + H2O (R04001, EC 4.2.1.33). Catalysed by 3-isopropylmalate/(R)-2-methylmalate dehydratase large subunit: leuC; 3-isopropylmalate/(R)-2-methylmalate dehydratase small subunit: leuD.
Step 3: (2R,3S)-3-Isopropylmalate => 4-Methyl-2-oxopentanoate. (2R,3S)-3-Isopropylmalate + NAD+ <=> (2S)-2-Isopropyl-3-oxosuccinate + NADH + H+ (R04426, EC 1.1.1.85). Catalysed by 3-isopropylmalate dehydrogenase: leuB (R2C4_15510). Then: 4-Methyl-2-oxopentanoate + CO2 <=> (2S)-2-Isopropyl-3-oxosuccinate (R01652). Non-enzymatic.

Cysteine biosynthesis, serine => cysteine (module M00021, complete in this genome)
Step 1: L-Serine <=> O-Acetyl-L-serine. L-Serine + Acetyl-CoA <=> O-Acetyl-L-serine + CoA (R00586, EC 2.3.1.30). Catalysed by serine O-acetyltransferase: cysE (R2C4_09395).
Step 2: O-Acetyl-L-serine + Hydrogen sulfide <=> L-Cysteine. O-Acetyl-L-serine + Hydrogen sulfide <=> L-Cysteine + Acetate (R00897, EC 2.5.1.47). Catalysed by cysteine synthase: R2C4_07665, R2C4_09390.

C10-C20 isoprenoid biosynthesis, bacteria (module M00364, complete in this genome)
Step 1: Dimethylallyl diphosphate + Isopentenyl diphosphate <=> Geranyl diphosphate. Dimethylallyl diphosphate + Isopentenyl diphosphate <=> Diphosphate + Geranyl diphosphate (R01658, EC 2.5.1.1). Catalysed by farnesyl diphosphate synthase: R2C4_18465.
Step 2: Geranyl diphosphate + Isopentenyl diphosphate <=> trans,trans-Farnesyl diphosphate. Geranyl diphosphate + Isopentenyl diphosphate <=> Diphosphate + trans,trans-Farnesyl diphosphate (R02003, EC 2.5.1.10). Catalysed by farnesyl diphosphate synthase: R2C4_18465.
Step 3: trans,trans-Farnesyl diphosphate + Isopentenyl diphosphate <=> Geranylgeranyl diphosphate. Reaction R02061. No gene is listed for this step.

Histidine biosynthesis, PRPP => histidine (module M00026, partly present)
Step 1: 5-Phospho-alpha-D-ribose 1-diphosphate <=> 1-(5-Phospho-D-ribosyl)-ATP. 1-(5-Phospho-D-ribosyl)-ATP + Diphosphate <=> ATP + 5-Phospho-alpha-D-ribose 1-diphosphate (R01071, EC 2.4.2.17). Catalysed by ATP phosphoribosyltransferase: R2C4_13035; ATP phosphoribosyltransferase regulatory subunit: R2C4_13040.
Step 2: 1-(5-Phospho-D-ribosyl)-ATP <=> Phosphoribosyl-AMP. 1-(5-Phospho-D-ribosyl)-ATP + H2O <=> Phosphoribosyl-AMP + Diphosphate (R04035, EC 3.6.1.31). Catalysed by phosphoribosyl-ATP pyrophosphohydrolase: R2C4_05640.
Step 3: Phosphoribosyl-AMP <=> 5-(5-Phospho-D-ribosylaminoformimino)-1-(5-phosphoribosyl)-imidazole-4-carboxamide. Phosphoribosyl-AMP + H2O <=> 5-(5-Phospho-D-ribosylaminoformimino)-1-(5-phosphoribosyl)-imidazole-4-carboxamide (R04037, EC 3.5.4.19). Catalysed by phosphoribosyl-AMP cyclohydrolase: hisI (R2C4_07880).
Step 4: 5-(5-Phospho-D-ribosylaminoformimino)-1-(5-phosphoribosyl)-imidazole-4-carboxamide <=> N-(5'-Phospho-D-1'-ribulosylformimino)-5-amino-1-(5''-phospho-D-ribosyl)-4-imidazolecarboxamide (R04640, EC 5.3.1.16). Catalysed by phosphoribosylformimino-5-aminoimidazole carboxamide ribotide isomerase: hisA (R2C4_05660), R2C4_09515.
Step 5: N-(5'-Phospho-D-1'-ribulosylformimino)-5-amino-1-(5''-phospho-D-ribosyl)-4-imidazolecarboxamide <=> D-erythro-1-(Imidazol-4-yl)glycerol 3-phosphate. N-(5'-Phospho-D-1'-ribulosylformimino)-5-amino-1-(5''-phospho-D-ribosyl)-4-imidazolecarboxamide + L-Glutamine <=> D-erythro-1-(Imidazol-4-yl)glycerol 3-phosphate + 1-(5'-Phosphoribosyl)-5-amino-4-imidazolecarboxamide + L-Glutamate (R04558, EC 4.3.2.10). Catalysed by imidazole glycerol-phosphate synthase subunit HisF: hisF (R2C4_05645); imidazole glycerol-phosphate synthase subunit HisH: hisH (R2C4_05685).
Step 6: D-erythro-1-(Imidazol-4-yl)glycerol 3-phosphate <=> 3-(Imidazol-4-yl)-2-oxopropyl phosphate. D-erythro-1-(Imidazol-4-yl)glycerol 3-phosphate <=> 3-(Imidazol-4-yl)-2-oxopropyl phosphate + H2O (R03457, EC 4.2.1.19). Catalysed by imidazoleglycerol-phosphate dehydratase: hisB (R2C4_05690).
Step 7: 3-(Imidazol-4-yl)-2-oxopropyl phosphate <=> L-Histidinol phosphate. L-Histidinol phosphate + 2-Oxoglutarate <=> 3-(Imidazol-4-yl)-2-oxopropyl phosphate + L-Glutamate (R03243, EC 2.6.1.9). Catalysed by histidinol-phosphate aminotransferase: R2C4_11985, R2C4_12760.
Step 8: L-Histidinol phosphate <=> L-Histidinol. Reaction R03013. No gene is listed for this step.
Step 9: L-Histidinol <=> L-Histidinal. L-Histidinol + NAD+ <=> L-Histidinal + NADH + H+ (R03012, EC 1.1.1.23). Catalysed by histidinol dehydrogenase: hisD (R2C4_19870).
Step 10: L-Histidinal <=> L-Histidine. L-Histidinal + H2O + NAD+ <=> L-Histidine + NADH + H+ (R01163, EC 1.1.1.23). Catalysed by histidinol dehydrogenase: hisD.

Photorespiration (module M00532, partly present)
Step 1: D-Ribulose 1,5-bisphosphate <=> 2-Phosphoglycolate + 3-Phospho-D-glycerate. Reaction R03140. No gene is listed for this step.
Step 2: 2-Phosphoglycolate <=> Glycolate. 2-Phosphoglycolate + H2O <=> Glycolate + Orthophosphate (R01334, EC 3.1.3.18). Catalysed by phosphoglycolate phosphatase: R2C4_05050, R2C4_06160, R2C4_15840.
Step 3: Glycolate + Oxygen <=> Glyoxylate + Hydrogen peroxide (R00475, EC 1.1.3.15). Catalysed by glycolate dehydrogenase FAD-linked subunit: R2C4_15455; glycolate dehydrogenase FAD-binding subunit: R2C4_15450; glycolate dehydrogenase iron-sulfur subunit: glcF (R2C4_15445).
Step 4: Hydrogen peroxide <=> Oxygen. 2 Hydrogen peroxide <=> Oxygen + 2 H2O (R00009, EC 1.11.1.6). Catalysed by catalase: R2C4_02425.
Step 5: From the product of step 3: Glyoxylate + L-Glutamate <=> 2-Oxoglutarate + Glycine. Glycine + 2-Oxoglutarate <=> Glyoxylate + L-Glutamate (R00372, EC 2.6.1.44). Catalysed by alanine-glyoxylate transaminase / serine-glyoxylate transaminase / serine-pyruvate transaminase: R2C4_11995, R2C4_20925.
- Alternative to step 5: Glyoxylate => Glycine. L-Alanine + Glyoxylate <=> Pyruvate + Glycine (R00369, EC 2.6.1.44). Catalysed by alanine-glyoxylate transaminase / serine-glyoxylate transaminase / serine-pyruvate transaminase: R2C4_11995, R2C4_20925.
Step 6: Glycine <=> L-Serine. 5,10-Methylenetetrahydrofolate + Glycine + H2O <=> Tetrahydrofolate + L-Serine (R00945, EC 2.1.2.1). Catalysed by glycine hydroxymethyltransferase: R2C4_10630, R2C4_19825.
Step 7: L-Serine + Glyoxylate <=> Hydroxypyruvate + Glycine (R00588, EC 2.6.1.45). Catalysed by alanine-glyoxylate transaminase / serine-glyoxylate transaminase / serine-pyruvate transaminase: R2C4_11995, R2C4_20925.
Step 8: Hydroxypyruvate <=> D-Glycerate. D-Glycerate + NAD+ <=> Hydroxypyruvate + NADH + H+ (R01388, EC 1.1.1.26, 1.1.1.81). Catalysed by glyoxylate reductase: R2C4_13165; glyoxylate/hydroxypyruvate reductase: R2C4_02645, R2C4_04045. Alternatively: D-Glycerate + NADP+ <=> Hydroxypyruvate + NADPH + H+ (R01392, EC 1.1.1.79, 1.1.1.81). Catalysed by glyoxylate/hydroxypyruvate reductase: R2C4_02645, R2C4_04045.
Step 9: D-Glycerate <=> 3-Phospho-D-glycerate. Reaction R01514. No gene is listed for this step.
Step 10: From the product of step 7: Glycine <=> Ammonia. Glycine + Tetrahydrofolate + NAD+ <=> 5,10-Methylenetetrahydrofolate + Ammonia + CO2 + NADH + H+ (R01221, EC 1.4.1.27). Catalysed by glycine cleavage system P protein (glycine dehydrogenase): gcvP (R2C4_03595); dihydrolipoyl dehydrogenase: lpdA (R2C4_00520), lpdA (R2C4_03620), lpdA (R2C4_09270), lpdA (R2C4_13705); glycine cleavage system T protein (aminomethyltransferase): gcvT (R2C4_03605), R2C4_19725, tdm (R2C4_19775); glycine cleavage system H protein: gcvH (R2C4_03600), gcvH (R2C4_04035).

Riboflavin biosynthesis, plants and bacteria, GTP => riboflavin/FMN/FAD (module M00125, partly present)
Step 1: GTP <=> 2,5-Diamino-6-(5-phospho-D-ribosylamino)pyrimidin-4(3H)-one. GTP + 4 H2O <=> Formate + 2,5-Diamino-6-(5-phospho-D-ribosylamino)pyrimidin-4(3H)-one + 2 Orthophosphate (R00425, EC 3.5.4.25). Catalysed by GTP cyclohydrolase II: ribA (R2C4_18975); 3,4-dihydroxy 2-butanone 4-phosphate synthase / GTP cyclohydrolase II: ribB (R2C4_05275).
Step 2: 2,5-Diamino-6-(5-phospho-D-ribosylamino)pyrimidin-4(3H)-one <=> 5-Amino-6-(5'-phosphoribosylamino)uracil. 2,5-Diamino-6-(5-phospho-D-ribosylamino)pyrimidin-4(3H)-one + H2O <=> 5-Amino-6-(5'-phosphoribosylamino)uracil + Ammonia (R03459, EC 3.5.4.26). Catalysed by diaminohydroxyphosphoribosylaminopyrimidine deaminase / 5-amino-6-(5-phosphoribosylamino)uracil reductase: ribD (R2C4_05245).
Step 3: 5-Amino-6-(5'-phosphoribosylamino)uracil <=> 5-Amino-6-(5'-phospho-D-ribitylamino)uracil. 5-Amino-6-(5'-phospho-D-ribitylamino)uracil + NADP+ <=> 5-Amino-6-(5'-phosphoribosylamino)uracil + NADPH + H+ (R03458, EC 1.1.1.193). Catalysed by diaminohydroxyphosphoribosylaminopyrimidine deaminase / 5-amino-6-(5-phosphoribosylamino)uracil reductase: ribD.
Step 4: 5-Amino-6-(5'-phospho-D-ribitylamino)uracil <=> 5-Amino-6-(1-D-ribitylamino)uracil. Reaction R07280. No gene is listed for this step.
Step 5: New starting compound: D-Ribulose 5-phosphate <=> L-3,4-Dihydroxybutan-2-one 4-phosphate. D-Ribulose 5-phosphate <=> L-3,4-Dihydroxybutan-2-one 4-phosphate + Formate (R07281, EC 4.1.99.12). Catalysed by 3,4-dihydroxy 2-butanone 4-phosphate synthase / GTP cyclohydrolase II: ribB.
Step 6: 5-Amino-6-(1-D-ribitylamino)uracil + L-3,4-Dihydroxybutan-2-one 4-phosphate <=> 6,7-Dimethyl-8-(D-ribityl)lumazine. 5-Amino-6-(1-D-ribitylamino)uracil + L-3,4-Dihydroxybutan-2-one 4-phosphate <=> 6,7-Dimethyl-8-(D-ribityl)lumazine + 2 H2O + Orthophosphate (R04457, EC 2.5.1.78). Catalysed by 6,7-dimethyl-8-ribityllumazine synthase: R2C4_05280, R2C4_18560.
Step 7: 6,7-Dimethyl-8-(D-ribityl)lumazine <=> Riboflavin. 2 6,7-Dimethyl-8-(D-ribityl)lumazine <=> Riboflavin + 5-Amino-6-(1-D-ribitylamino)uracil (R00066, EC 2.5.1.9). Catalysed by riboflavin synthase: R2C4_05265.
Step 8: Riboflavin <=> FMN. ATP + Riboflavin <=> ADP + FMN (R00549, EC 2.7.1.26). Catalysed by riboflavin kinase / FMN adenylyltransferase: R2C4_12600.
Step 9: FMN <=> FAD. ATP + FMN <=> Diphosphate + FAD (R00161, EC 2.7.7.2). Catalysed by riboflavin kinase / FMN adenylyltransferase: R2C4_12600.

Heme biosynthesis, plants and bacteria, glutamate => heme (module M00121, partly present)
Step 1: L-Glutamate <=> L-Glutamyl-tRNA(Glu). tRNA(Glu) + L-Glutamate + ATP <=> L-Glutamyl-tRNA(Glu) + Diphosphate + AMP (R05578, EC 6.1.1.17). Catalysed by glutamyl-tRNA synthetase: R2C4_02740, R2C4_09040.
Step 2: L-Glutamyl-tRNA(Glu) <=> (S)-4-Amino-5-oxopentanoate. Reaction R04109. No gene is listed for this step.
Step 3: (S)-4-Amino-5-oxopentanoate <=> 5-Aminolevulinate. Reaction R02272. No gene is listed for this step.
Step 4: 5-Aminolevulinate <=> Porphobilinogen. 2 5-Aminolevulinate <=> Porphobilinogen + 2 H2O (R00036, EC 4.2.1.24). Catalysed by porphobilinogen synthase: hemB (R2C4_08170).
Step 5: Porphobilinogen <=> Hydroxymethylbilane. 4 Porphobilinogen + H2O <=> Hydroxymethylbilane + 4 Ammonia (R00084, EC 2.5.1.61). Catalysed by hydroxymethylbilane synthase: hemC (R2C4_14130).
Step 6: Hydroxymethylbilane <=> Uroporphyrinogen III. Hydroxymethylbilane <=> Uroporphyrinogen III + H2O (R03165, EC 4.2.1.75). Catalysed by uroporphyrinogen-III synthase: R2C4_18295.
Step 7: Uroporphyrinogen III <=> Coproporphyrinogen III. Uroporphyrinogen III <=> Coproporphyrinogen III + 4 CO2 (R03197, EC 4.1.1.37). Catalysed by uroporphyrinogen decarboxylase: R2C4_14125.
Step 8: Coproporphyrinogen III <=> Protoporphyrinogen IX. Coproporphyrinogen III + Oxygen <=> Protoporphyrinogen IX + 2 CO2 + 2 H2O (R03220, EC 1.3.3.3). Catalysed by coproporphyrinogen III oxidase: hemF (R2C4_14140). Alternatively: Coproporphyrinogen III + 2 S-Adenosyl-L-methionine <=> Protoporphyrinogen IX + 2 CO2 + 2 L-Methionine + 2 5'-Deoxyadenosine (R06895, EC 1.3.98.3). Catalysed by oxygen-independent coproporphyrinogen III oxidase: hemN (R2C4_14255), hemN (R2C4_17715).
Step 9: Protoporphyrinogen IX => Protoporphyrin. Protoporphyrinogen IX + 3 Acceptor <=> Protoporphyrin + 3 Reduced acceptor (R12605, EC 1.3.99.-). Catalysed by protoporphyrinogen IX oxidase: R2C4_18120.
Step 10: Protoporphyrin <=> Heme. Protoporphyrin + Fe2+ <=> Heme + 2 H+ (R00310, EC 4.98.1.1). Catalysed by protoporphyrin/coproporphyrin ferrochelatase: R2C4_17920.

Lysine biosynthesis, DAP aminotransferase pathway, aspartate => lysine (module M00527, partly present)
Step 1: L-Aspartate <=> 4-Phospho-L-aspartate. ATP + L-Aspartate <=> ADP + 4-Phospho-L-aspartate (R00480, EC 2.7.2.4). Catalysed by aspartate kinase: R2C4_11715.
Step 2: 4-Phospho-L-aspartate <=> L-Aspartate 4-semialdehyde. L-Aspartate 4-semialdehyde + Orthophosphate + NADP+ <=> 4-Phospho-L-aspartate + NADPH + H+ (R02291, EC 1.2.1.11). Catalysed by aspartate-semialdehyde dehydrogenase: R2C4_19580.
Step 3: L-Aspartate 4-semialdehyde <=> (2S,4S)-4-Hydroxy-2,3,4,5-tetrahydrodipicolinate. L-Aspartate 4-semialdehyde + Pyruvate <=> (2S,4S)-4-Hydroxy-2,3,4,5-tetrahydrodipicolinate + H2O (R10147, EC 4.3.3.7). Catalysed by 4-hydroxy-tetrahydrodipicolinate synthase: R2C4_15050.
Step 4: (2S,4S)-4-Hydroxy-2,3,4,5-tetrahydrodipicolinate <=> 2,3,4,5-Tetrahydrodipicolinate. 2,3,4,5-Tetrahydrodipicolinate + NAD+ + H2O <=> (2S,4S)-4-Hydroxy-2,3,4,5-tetrahydrodipicolinate + NADH + H+ (R04198, EC 1.17.1.8). Catalysed by 4-hydroxy-tetrahydrodipicolinate reductase: R2C4_17220. Alternatively: 2,3,4,5-Tetrahydrodipicolinate + NADP+ + H2O <=> (2S,4S)-4-Hydroxy-2,3,4,5-tetrahydrodipicolinate + NADPH + H+ (R04199, EC 1.17.1.8). Catalysed by 4-hydroxy-tetrahydrodipicolinate reductase: R2C4_17220.
Step 5: 2,3,4,5-Tetrahydrodipicolinate <=> LL-2,6-Diaminoheptanedioate. Reaction R07613. No gene is listed for this step.
Step 6: LL-2,6-Diaminoheptanedioate <=> meso-2,6-Diaminoheptanedioate (R02735, EC 5.1.1.7). Catalysed by diaminopimelate epimerase: R2C4_18600.
Step 7: meso-2,6-Diaminoheptanedioate <=> L-Lysine. meso-2,6-Diaminoheptanedioate <=> L-Lysine + CO2 (R00451, EC 4.1.1.20). Catalysed by diaminopimelate decarboxylase: lysA (R2C4_13745).

Glyoxylate cycle (module M00012, partly present)
Step 1: Acetyl-CoA + Oxaloacetate <=> Citrate. Citrate + CoA <=> Acetyl-CoA + H2O + Oxaloacetate (R00351, EC 2.3.3.1). Catalysed by citrate synthase: R2C4_09045.
Step 2: Citrate <=> cis-Aconitate. Citrate <=> cis-Aconitate + H2O (R01325, EC 4.2.1.3). Catalysed by aconitate hydratase: acnA (R2C4_09735); aconitate hydratase 2 / 2-methylisocitrate dehydratase: R2C4_00695.
Step 3: cis-Aconitate <=> Isocitrate. Isocitrate <=> cis-Aconitate + H2O (R01900, EC 4.2.1.3). Catalysed by aconitate hydratase: acnA; aconitate hydratase 2 / 2-methylisocitrate dehydratase: R2C4_00695.
Step 4: Isocitrate <=> Glyoxylate. Reaction R00479. No gene is listed for this step.
Step 5: Acetyl-CoA + Glyoxylate <=> (S)-Malate. (S)-Malate + CoA <=> Acetyl-CoA + H2O + Glyoxylate (R00472, EC 2.3.3.9). Catalysed by malate synthase: R2C4_05990.
Step 6: (S)-Malate <=> Oxaloacetate. (S)-Malate + NAD+ <=> Oxaloacetate + NADH + H+ (R00342, EC 1.1.1.37). Catalysed by malate dehydrogenase: mdh (R2C4_13650).

Ubiquinone biosynthesis, prokaryotes, chorismate (+ polyprenyl-PP) => ubiquinol (module M00117, partly present)
Step 1: Chorismate <=> 4-Hydroxybenzoate. Reaction R01302. No gene is listed for this step.
Step 2: 4-Hydroxybenzoate + all-trans-Polyprenyl diphosphate <=> 4-Hydroxy-3-polyprenylbenzoate. all-trans-Polyprenyl diphosphate + 4-Hydroxybenzoate <=> 4-Hydroxy-3-polyprenylbenzoate + Diphosphate (R05000, EC 2.5.1.39). Catalysed by 4-hydroxybenzoate polyprenyltransferase: R2C4_14035.
Step 3: 4-Hydroxy-3-polyprenylbenzoate <=> 2-Polyprenylphenol. Reaction R04985. No gene is listed for this step.
Step 4: 2-Polyprenylphenol <=> 2-Polyprenyl-6-hydroxyphenol. Reaction R08768. No gene is listed for this step.
Step 5: 2-Polyprenyl-6-hydroxyphenol <=> 2-Polyprenyl-6-methoxyphenol. 2-Polyprenyl-6-hydroxyphenol + S-Adenosyl-L-methionine <=> 2-Polyprenyl-6-methoxyphenol + S-Adenosyl-L-homocysteine (R08769, EC 2.1.1.222). Catalysed by 2-polyprenyl-6-hydroxyphenyl methylase / 3-demethylubiquinone-9 3-methyltransferase: ubiG (R2C4_17890).
Step 6: 2-Polyprenyl-6-methoxyphenol <=> 2-Methoxy-6-all-trans-polyprenyl-1,4-benzoquinol. 2-Polyprenyl-6-methoxyphenol + Oxygen <=> 2-Methoxy-6-all-trans-polyprenyl-1,4-benzoquinol + H2O (R12658, EC 1.14.13.-). Catalysed by 2-octaprenyl-6-methoxyphenol hydroxylase: R2C4_04595, R2C4_19005.
Step 7: 2-Methoxy-6-all-trans-polyprenyl-1,4-benzoquinol <=> 5-Methoxy-2-methyl-3-(all-trans-polyprenyl)benzene-1,4-diol. S-Adenosyl-L-methionine + 2-Methoxy-6-all-trans-polyprenyl-1,4-benzoquinol <=> S-Adenosyl-L-homocysteine + 5-Methoxy-2-methyl-3-(all-trans-polyprenyl)benzene-1,4-diol (R09737, EC 2.1.1.201). Catalysed by demethylmenaquinone methyltransferase / 2-methoxy-6-polyprenyl-1,4-benzoquinol methylase: ubiE (R2C4_17260).
Step 8: 5-Methoxy-2-methyl-3-(all-trans-polyprenyl)benzene-1,4-diol <=> 3-Demethylubiquinol. Reaction R12067. No gene is listed for this step.
Step 9: 3-Demethylubiquinol <=> Ubiquinol. S-Adenosyl-L-methionine + 3-Demethylubiquinol <=> S-Adenosyl-L-homocysteine + Ubiquinol (R12657, EC 2.1.1.64). Catalysed by 2-polyprenyl-6-hydroxyphenyl methylase / 3-demethylubiquinone-9 3-methyltransferase: ubiG.

Threonine biosynthesis, aspartate => homoserine => threonine (module M00018, partly present)
Step 1: L-Aspartate <=> 4-Phospho-L-aspartate. Reaction R00480 (R2C4_11715), as in step 1 of module M00527.
Step 2: 4-Phospho-L-aspartate <=> L-Aspartate 4-semialdehyde. Reaction R02291 (R2C4_19580), as in step 2 of module M00527.
Step 3: L-Aspartate 4-semialdehyde <=> L-Homoserine. L-Homoserine + NAD+ <=> L-Aspartate 4-semialdehyde + NADH + H+ (R01773, EC 1.1.1.3). Catalysed by homoserine dehydrogenase: R2C4_05090. Alternatively: L-Homoserine + NADP+ <=> L-Aspartate 4-semialdehyde + NADPH + H+ (R01775, EC 1.1.1.3). Catalysed by homoserine dehydrogenase: R2C4_05090.
Step 4: L-Homoserine <=> O-Phospho-L-homoserine. Reaction R01771. No gene is listed for this step.
Step 5: O-Phospho-L-homoserine <=> L-Threonine. O-Phospho-L-homoserine + H2O <=> L-Threonine + Orthophosphate (R01466, EC 4.2.3.1). Catalysed by threonine synthase: R2C4_04440.

Ornithine-ammonia cycle (module M00978, partly present)
Step 1: Ammonia <=> L-Glutamine. ATP + L-Glutamate + Ammonia <=> ADP + Orthophosphate + L-Glutamine (R00253, EC 6.3.1.2). Catalysed by glutamine synthetase: R2C4_04030, glnA (R2C4_09660), R2C4_10835, R2C4_10845, R2C4_13260, R2C4_13365.
Step 2: L-Glutamine <=> Carbamoyl phosphate. 2 ATP + L-Glutamine + HCO3- + H2O <=> 2 ADP + Orthophosphate + L-Glutamate + Carbamoyl phosphate (R00575, EC 6.3.5.5). Catalysed by carbamoyl-phosphate synthase large subunit: carB (R2C4_12360); carbamoyl-phosphate synthase small subunit: carA (R2C4_04620).
Step 3: Carbamoyl phosphate <=> L-Citrulline. Carbamoyl phosphate + L-Ornithine <=> Orthophosphate + L-Citrulline (R01398, EC 2.1.3.3). Catalysed by ornithine carbamoyltransferase: argF (R2C4_12155).
Step 4: L-Citrulline <=> N-(L-Arginino)succinate. ATP + L-Citrulline + L-Aspartate <=> AMP + Diphosphate + N-(L-Arginino)succinate (R01954, EC 6.3.4.5). Catalysed by argininosuccinate synthase: R2C4_18010.
Step 5: N-(L-Arginino)succinate <=> L-Arginine. N-(L-Arginino)succinate <=> Fumarate + L-Arginine (R01086, EC 4.3.2.1). Catalysed by argininosuccinate lyase: argH (R2C4_13755).
Step 6: L-Arginine <=> CO2 + Ammonia. Reaction R13308. No gene is listed for this step.

Phenylalanine biosynthesis, chorismate => phenylpyruvate => phenylalanine (module M00024, partly present)
Step 1: Chorismate <=> Prephenate (R01715, EC 5.4.99.5). Catalysed by chorismate mutase: R2C4_16575.
Step 2: Prephenate <=> Phenylpyruvate. Prephenate <=> Phenylpyruvate + H2O + CO2 (R01373, EC 4.2.1.51). Catalysed by prephenate dehydratase: R2C4_14295.
Step 3: Phenylpyruvate <=> L-Phenylalanine. L-Phenylalanine + 2-Oxoglutarate <=> Phenylpyruvate + L-Glutamate (R00694, EC 2.6.1.1, 2.6.1.9). Catalysed by aspartate aminotransferase: R2C4_11025, R2C4_20810; aspartate aminotransferase: R2C4_15280; histidinol-phosphate aminotransferase: R2C4_11985, R2C4_12760.

Pantothenate biosynthesis, valine/L-aspartate => pantothenate (module M00119, partly present)
Step 1: L-Valine <=> 3-Methyl-2-oxobutanoic acid. Reaction R01214 (R2C4_13450, R2C4_18030, R2C4_18490), as in step 5 of module M00019.
Step 2: 3-Methyl-2-oxobutanoic acid <=> 2-Dehydropantoate. 5,10-Methylenetetrahydrofolate + 3-Methyl-2-oxobutanoic acid + H2O <=> Tetrahydrofolate + 2-Dehydropantoate (R01226, EC 2.1.2.11). Catalysed by 3-methyl-2-oxobutanoate hydroxymethyltransferase: panB (R2C4_19215).
Step 3: 2-Dehydropantoate <=> (R)-Pantoate. Reaction R02472. No gene is listed for this step.
Step 4: New starting compound: L-Aspartate <=> beta-Alanine. Reaction R00489. No gene is listed for this step.
Step 5: (R)-Pantoate + beta-Alanine <=> Pantothenate. ATP + (R)-Pantoate + beta-Alanine <=> AMP + Diphosphate + Pantothenate (R02473, EC 6.3.2.1). Catalysed by pantoate--beta-alanine ligase: R2C4_19220.

Further reactions
- 3-Oxo-OPC8-CoA <=> OPC6-CoA. OPC6-CoA + Acetyl-CoA <=> CoA + 3-Oxo-OPC8-CoA (R07891, EC 2.3.1.16). Catalysed by acetyl-CoA acyltransferase: R2C4_20235.
- 3-Oxo-OPC6-CoA <=> OPC4-CoA. OPC4-CoA + Acetyl-CoA <=> CoA + 3-Oxo-OPC6-CoA (R07895, EC 2.3.1.16). Catalysed by acetyl-CoA acyltransferase: R2C4_20235.
- 3-Oxo-OPC4-CoA <=> (+)-7-Isojasmonic acid CoA. (+)-7-Isojasmonic acid CoA + Acetyl-CoA <=> CoA + 3-Oxo-OPC4-CoA (R07899, EC 2.3.1.16). Catalysed by acetyl-CoA acyltransferase: R2C4_20235.
- Geranylgeranyl diphosphate <=> Prephytoene diphosphate. 2 Geranylgeranyl diphosphate <=> Diphosphate + Prephytoene diphosphate (R02065, EC 2.5.1.32). Catalysed by 15-cis-phytoene synthase: R2C4_08675.
- Prephytoene diphosphate <=> 15-cis-Phytoene. Prephytoene diphosphate <=> Diphosphate + 15-cis-Phytoene (R04218, EC 2.5.1.32). Catalysed by 15-cis-phytoene synthase: R2C4_08675.
- Acetyl-CoA <=> Acetoacetyl-CoA. 2 Acetyl-CoA <=> CoA + Acetoacetyl-CoA (R00238, EC 2.3.1.16, 2.3.1.9). Catalysed by acetyl-CoA C-acetyltransferase: R2C4_10530, R2C4_13785, R2C4_17295, R2C4_19060, R2C4_20235.
- 5-Methylphenazine-1-carboxylate <=> Pyocyanine. 5-Methylphenazine-1-carboxylate + NADH + Oxygen <=> Pyocyanine + NAD+ + CO2 + H2O (R11346, EC 1.14.13.218). Catalysed by 5-methylphenazine-1-carboxylate 1-monooxygenase: R2C4_19230.
- (1R,6R)-6-Hydroxy-2-succinylcyclohexa-2,4-diene-1-carboxylate <=> 2-Succinylbenzoate. 2-Succinylbenzoate + H2O <=> (1R,6R)-6-Hydroxy-2-succinylcyclohexa-2,4-diene-1-carboxylate (R04031, EC 4.2.1.113). Catalysed by o-succinylbenzoate synthase: menC (R2C4_09985).
- Demethylmenaquinol <=> Menaquinol. Demethylmenaquinol + S-Adenosyl-L-methionine <=> Menaquinol + S-Adenosyl-L-homocysteine (R09736, EC 2.1.1.163). Catalysed by demethylmenaquinone methyltransferase / 2-methoxy-6-polyprenyl-1,4-benzoquinol methylase: ubiE.
- D-Fructose 6-phosphate <=> D-Mannose 6-phosphate. D-Mannose 6-phosphate <=> D-Fructose 6-phosphate (R00772, EC 5.3.1.8). Catalysed by mannose-1-phosphate guanylyltransferase / mannose-6-phosphate isomerase: R2C4_17165, R2C4_18815.
- D-Mannose 6-phosphate <=> D-Mannose 1-phosphate (R01818, EC 5.4.2.8). Catalysed by phosphomannomutase / phosphoglucomutase: R2C4_12235.
- D-Mannose 1-phosphate <=> GDP-mannose. GTP + D-Mannose 1-phosphate <=> Diphosphate + GDP-mannose (R00885, EC 2.7.7.13). Catalysed by mannose-1-phosphate guanylyltransferase / mannose-6-phosphate isomerase: R2C4_17165, R2C4_18815.
- Glycine <=> 5-Aminolevulinate. Succinyl-CoA + Glycine <=> 5-Aminolevulinate + CoA + CO2 (R00830, EC 2.3.1.37). Catalysed by 5-aminolevulinate synthase: hemA (R2C4_06795).
- Uroporphyrinogen III <=> Precorrin 2. 2 S-Adenosyl-L-methionine + Uroporphyrinogen III <=> 2 S-Adenosyl-L-homocysteine + Precorrin 2 (R03194, EC 2.1.1.107). Catalysed by uroporphyrin-III C-methyltransferase: cobA (R2C4_04800), cobA (R2C4_06630).
- Anthranilate <=> Anthraniloyl-CoA. ATP + Anthranilate + CoA <=> AMP + Diphosphate + Anthraniloyl-CoA (R00982, EC 6.2.1.32). Catalysed by 2-aminobenzoate-CoA ligase: R2C4_11680.
- Anthraniloyl-CoA <=> 2-Methylquinolin-4-ol. Anthraniloyl-CoA + 2 Malonyl-CoA <=> 2-Methylquinolin-4-ol + 3 CO2 + 3 CoA (R12049, EC 2.3.1.-). Catalysed by acyl carrier protein: R2C4_01820, R2C4_08515, R2C4_09520.
- Indoleglycerol phosphate <=> Indole. Indoleglycerol phosphate <=> Indole + D-Glyceraldehyde 3-phosphate (R02340, EC 4.2.1.20). Catalysed by tryptophan synthase alpha chain: R2C4_02055; tryptophan synthase beta chain: trpB.
- L-Methionine <=> S-Adenosyl-L-methionine. Orthophosphate + Diphosphate + S-Adenosyl-L-methionine <=> ATP + L-Methionine + H2O (R00177, EC 2.5.1.6). Catalysed by S-adenosylmethionine synthetase: R2C4_02265.
- L-Tryptophan <=> Tryptamine. L-Tryptophan <=> Tryptamine + CO2 (R00685, EC 4.1.1.105, 4.1.1.28). Catalysed by aromatic-L-amino-acid/L-tryptophan decarboxylase: R2C4_11090, R2C4_19610.
- L-Arogenate <=> L-Tyrosine. L-Arogenate + NAD+ <=> L-Tyrosine + CO2 + NADH + H+ (R00732, EC 1.3.1.43). Catalysed by cyclohexadieny/prephenate dehydrogenase: R2C4_12755.
- L-Ornithine <=> D-Ornithine (R00672, EC 5.1.1.12). Catalysed by ornithine racemase: R2C4_20115.
- L-Arogenate <=> L-Phenylalanine. L-Arogenate <=> L-Phenylalanine + H2O + CO2 (R00691, EC 4.2.1.51). Catalysed by prephenate dehydratase: R2C4_14295.
- L-Glutamate + L-Cysteine => gamma-L-Glutamyl-L-cysteine. ATP + L-Glutamate + L-Cysteine <=> ADP + Orthophosphate + gamma-L-Glutamyl-L-cysteine (R00894, EC 6.3.2.2). Catalysed by glutamate---cysteine ligase: R2C4_14015.
- trans,trans-Farnesyl diphosphate <=> di-trans,poly-cis-Undecaprenyl diphosphate. trans,trans-Farnesyl diphosphate + 8 Isopentenyl diphosphate <=> di-trans,poly-cis-Undecaprenyl diphosphate + 8 Diphosphate (R06447, EC 2.5.1.31). Catalysed by undecaprenyl diphosphate synthase: R2C4_07800.
- trans,trans-Farnesyl diphosphate <=> all-trans-Octaprenyl diphosphate. trans,trans-Farnesyl diphosphate + 5 Isopentenyl diphosphate <=> all-trans-Octaprenyl diphosphate + 5 Diphosphate (R09248, EC 2.5.1.90). Catalysed by octaprenyl-diphosphate synthase: R2C4_13830.
- Acyl-carrier protein + Malonyl-CoA <=> Malonyl-[acyl-carrier protein]. Malonyl-CoA + Acyl-carrier protein <=> CoA + Malonyl-[acyl-carrier protein] (R01626, EC 2.3.1.39). Catalysed by [acyl-carrier-protein] S-malonyltransferase: fabD (R2C4_09530), R2C4_18825.
- Acetyl-CoA <=> Malonyl-CoA. ATP + Acetyl-CoA + HCO3- <=> ADP + Orthophosphate + Malonyl-CoA (R00742, EC 6.4.1.2). Catalysed by acetyl-CoA carboxylase, biotin carboxylase subunit: accC (R2C4_10250); acetyl-CoA carboxylase carboxyl transferase subunit alpha: R2C4_14590; acetyl-CoA carboxylase carboxyl transferase subunit beta: R2C4_19445; acetyl-CoA carboxylase biotin carboxyl carrier protein: accB (R2C4_10245).
- Acetaldehyde <=> Acetate. Acetaldehyde + NAD+ + H2O <=> Acetate + NADH + H+ (R00710, EC 1.2.1.3). Catalysed by aldehyde dehydrogenase (NAD+): R2C4_00105, R2C4_00210, R2C4_17110, R2C4_17155, R2C4_19180.
- Acetate <=> Acetyl-CoA. ATP + Acetate + CoA <=> AMP + Diphosphate + Acetyl-CoA (R00235, EC 6.2.1.1). Catalysed by acetyl-CoA synthetase: acsA (R2C4_01565), R2C4_06190, acs (R2C4_10010).
- Propanoyl-CoA + Acetyl-CoA <=> 2-Methylacetoacetyl-CoA. Propanoyl-CoA + Acetyl-CoA <=> CoA + 2-Methylacetoacetyl-CoA (R00927, EC 2.3.1.16). Catalysed by acetyl-CoA acyltransferase: R2C4_20235.
